Fatty acid synthesis in Listeria monocytogenes SLCC 2378
Subsystem of AGORA 1.03 Listeria monocytogenes SLCC 2378, a genome-scale metabolic model of Listeria monocytogenes SLCC 2378. It holds 143 reactions and 9 genes.

1. 2-methylpropionyl-ACPmalonyl-[acyl-carrier-protein] C-acyltransferase (decarboxylating) (3OAS2M3)
   2-methylpropionyl-ACP,isobutyryl-ACP + H+ + Malonyl-[acyl-carrier protein] => 4-methyl-3-oxo-pentanoyl-ACP + acyl carrier protein + CO2  (cytosol)
   Genes: 879088.6.peg.2236 and 879088.6.peg.2235

2. 4-methyl-3-oxo-pentanoyl-ACPNADP+ oxidoreductase (3OAR4M5)
   4-methyl-3-oxo-pentanoyl-ACP + H+ + NADPH <=> 4-methyl-3-hydroxy-pentanoyl-ACP + NADP+  (cytosol)
   Genes: 879088.6.peg.1415 or 879088.6.peg.1832 or 879088.6.peg.365

3. 4-methyl-3-hydroxy-pentanoyl-ACP hydro-lyase (3HAD4M5)
   4-methyl-3-hydroxy-pentanoyl-ACP => 4-methyl-trans-pent-2-enoyl-ACP + H2O  (cytosol)
   Genes: 879088.6.peg.2532

4. 4mtpent2eACP[c][e]:nad[c]P+ oxidoreductase (A-specific) (EAR4M5)
   4-methyl-trans-pent-2-enoyl-ACP + H+ + NADPH => 4-methyl-pentanoyl-ACP + NADP+  (cytosol)
   Genes: 879088.6.peg.1712

5. 4-methyl-pentanoyl-ACPmalonyl-[acyl-carrier-protein] C-acyltransferase (decarboxylating) (3OAS4M5)
   4-methyl-pentanoyl-ACP + H+ + Malonyl-[acyl-carrier protein] => 6-methyl-3-oxo-heptanoyl-ACP + acyl carrier protein + CO2  (cytosol)
   Genes: 879088.6.peg.2236 and 879088.6.peg.2235

6. 6-methyl-3-oxo-heptanoyl-ACPNADP+ oxidoreductase (3OAR6M7)
   6-methyl-3-oxo-heptanoyl-ACP + H+ + NADPH <=> 6-methyl-3-hydroxy-heptanoyl-ACP + NADP+  (cytosol)
   Genes: 879088.6.peg.1415 or 879088.6.peg.1832 or 879088.6.peg.365

7. 6-methyl-3-hydroxy-heptanoyl-ACP hydro-lyase (3HAD6M7)
   6-methyl-3-hydroxy-heptanoyl-ACP => 6-methyl-trans-hept-2-enoyl-ACP + H2O  (cytosol)
   Genes: 879088.6.peg.2532

8. 6mthept2eACP[c][e]:nad[c]P+ oxidoreductase (A-specific) (EAR6M7)
   6-methyl-trans-hept-2-enoyl-ACP + H+ + NADPH => 6-methyl-heptanoyl-ACP + NADP+  (cytosol)
   Genes: 879088.6.peg.1712

9. 6-methyl-heptanoyl-ACPmalonyl-[acyl-carrier-protein] C-acyltransferase (decarboxylating) (3OAS6M7)
   6-methyl-heptanoyl-ACP + H+ + Malonyl-[acyl-carrier protein] => 8-methyl-3-oxo-nonanoyl-ACP + acyl carrier protein + CO2  (cytosol)
   Genes: 879088.6.peg.2236 and 879088.6.peg.2235

10. 8-methyl-3-oxo-nonanoyl-ACPNADP+ oxidoreductase (3OAR8M9)
   8-methyl-3-oxo-nonanoyl-ACP + H+ + NADPH <=> 8-methyl-3-hydroxy-nonanoyl-ACP + NADP+  (cytosol)
   Genes: 879088.6.peg.1415 or 879088.6.peg.1832 or 879088.6.peg.365

11. 8-methyl-3-hydroxy-nonanoyl-ACP hydro-lyase (3HAD8M9)
   8-methyl-3-hydroxy-nonanoyl-ACP => 8-methyl-trans-non-2-enoyl-ACP + H2O  (cytosol)
   Genes: 879088.6.peg.2532

12. 8mtnon2eACP[c][e]:nad[c]P+ oxidoreductase (A-specific) (EAR8M9)
   8-methyl-trans-non-2-enoyl-ACP + H+ + NADPH => 8-methyl-nonanoyl-ACP + NADP+  (cytosol)
   Genes: 879088.6.peg.1712

13. 8-methyl-nonanoyl-ACPmalonyl-[acyl-carrier-protein] C-acyltransferase (decarboxylating) (3OAS8M9)
   8-methyl-nonanoyl-ACP + H+ + Malonyl-[acyl-carrier protein] => 10-methyl-3-oxo-undecanoyl-ACP + acyl carrier protein + CO2  (cytosol)
   Genes: 879088.6.peg.2236 and 879088.6.peg.2235

14. 10-methyl-3-oxo-undecanoyl-ACPNADP+ oxidoreductase (3OAR10M11)
   10-methyl-3-oxo-undecanoyl-ACP + H+ + NADPH <=> 10-methyl-3-hydroxy-undecanoyl-ACP + NADP+  (cytosol)
   Genes: 879088.6.peg.1415 or 879088.6.peg.1832 or 879088.6.peg.365

15. 10-methyl-3-hydroxy-undecanoyl-ACP hydro-lyase (3HAD10M11)
   10-methyl-3-hydroxy-undecanoyl-ACP => 10-methyl-trans-undec-2-enoyl-ACP + H2O  (cytosol)
   Genes: 879088.6.peg.2532

16. 10mtundec2eACP[c][e]:nad[c]P+ oxidoreductase (A-specific) (EAR10M11)
   10-methyl-trans-undec-2-enoyl-ACP + H+ + NADPH => 10-methyl-undecanoyl-ACP + NADP+  (cytosol)
   Genes: 879088.6.peg.1712

17. 10-methyl-undecanoyl-ACPmalonyl-[acyl-carrier-protein] C-acyltransferase (decarboxylating) (3OAS10M11)
   10-methyl-undecanoyl-ACP + H+ + Malonyl-[acyl-carrier protein] => 12-methyl-3-oxo-tridecanoyl-ACP + acyl carrier protein + CO2  (cytosol)
   Genes: 879088.6.peg.2236 and 879088.6.peg.2235

18. 12-methyl-3-oxo-tridecanoyl-ACPNADP+ oxidoreductase (3OAR12M13)
   12-methyl-3-oxo-tridecanoyl-ACP + H+ + NADPH <=> 12-methyl-3-hydroxy-tridecanoyl-ACP + NADP+  (cytosol)
   Genes: 879088.6.peg.1415 or 879088.6.peg.1832 or 879088.6.peg.365

19. 12-methyl-3-hydroxy-tridecanoyl-ACP hydro-lyase (3HAD12M13)
   12-methyl-3-hydroxy-tridecanoyl-ACP => 12-methyl-trans-tridec-2-enoyl-ACP + H2O  (cytosol)
   Genes: 879088.6.peg.2532

20. 12mttritec2eACP[c][e]:nad[c]P+ oxidoreductase (A-specific) (EAR12M13)
   12-methyl-trans-tridec-2-enoyl-ACP + H+ + NADPH => 12-methyl-tridecanoyl-ACP + NADP+  (cytosol)
   Genes: 879088.6.peg.1712

21. 12-methyl-tridecanoyl-ACPmalonyl-[acyl-carrier-protein] C-acyltransferase (decarboxylating) (3OAS12M13)
   12-methyl-tridecanoyl-ACP + H+ + Malonyl-[acyl-carrier protein] => 14-methyl-3-oxo-pentadecanoyl-ACP + acyl carrier protein + CO2  (cytosol)
   Genes: 879088.6.peg.2236 and 879088.6.peg.2235

22. 14-methyl-3-oxo-pentadecanoyl-ACPNADP+ oxidoreductase (3OAR14M15)
   14-methyl-3-oxo-pentadecanoyl-ACP + H+ + NADPH <=> 14-methyl-3-hydroxy-pentadecanoyl-ACP + NADP+  (cytosol)
   Genes: 879088.6.peg.1415 or 879088.6.peg.1832 or 879088.6.peg.365

23. 14-methyl-3-hydroxy-pentadecanoyl-ACP hydro-lyase (3HAD14M15)
   14-methyl-3-hydroxy-pentadecanoyl-ACP => 14-methyl-trans-pentadec-2-enoyl-ACP + H2O  (cytosol)
   Genes: 879088.6.peg.2532

24. 14mtpentdec2eACP[c][e]:nad[c]P+ oxidoreductase (A-specific) (EAR14M15)
   14-methyl-trans-pentadec-2-enoyl-ACP + H+ + NADPH => 14-methyl-pentadecanoyl-ACP + NADP+  (cytosol)
   Genes: 879088.6.peg.1712

25. 14-methyl-trans-pentadec-2-enoyl-ACPNAD+ oxidoreductase (A-specific) (EAR14M15x)
   14-methyl-trans-pentadec-2-enoyl-ACP + H+ + NADH => 14-methyl-pentadecanoyl-ACP + NAD+  (cytosol)
   Genes: 879088.6.peg.994

26. acyl-[acyl-carrier-protein] synthetase  (n-C12:0) (AACPS7), EC 6.2.1.
   acyl carrier protein + ATP + laurate => AMP + Dodecanoyl-ACP (n-C12:0ACP) + Diphosphate  (cytosol)

27. 3-oxoacyl-[acyl-carrier-protein] synthase (n-C14:0) (3OAS140), EC 2.3.1.86
   Dodecanoyl-ACP (n-C12:0ACP) + H+ + Malonyl-[acyl-carrier protein] => 3-Oxotetradecanoyl-[acyl-carrier protein] + acyl carrier protein + CO2  (cytosol)
   Genes: 879088.6.peg.2236 and 879088.6.peg.2235

28. 3-oxoacyl-[acyl-carrier-protein] reductase (n-C14:0) (3OAR140), EC 1.1.1.100, 2.3.1.-, 2.3.1.85
   3-Oxotetradecanoyl-[acyl-carrier protein] + H+ + NADPH <=> (R)-3-Hydroxytetradecanoyl-[acyl-carrier protein] + NADP+  (cytosol)
   Genes: 879088.6.peg.1415 or 879088.6.peg.1832 or 879088.6.peg.365

29. 3-hydroxyacyl-[acyl-carrier-protein] dehydratase (n-C14:0) (3HAD140), EC 2.3.1.-, 2.3.1.85, 2.3.1.86
   (R)-3-Hydroxytetradecanoyl-[acyl-carrier protein] => H2O + trans-Tetradec-2-enoyl-[acyl-carrier protein]  (cytosol)
   Genes: 879088.6.peg.2532

30. enoyl-[acyl-carrier-protein] reductase (NADH) (n-C14:0) (EAR140x), EC 2.3.1.-
   H+ + NADH + trans-Tetradec-2-enoyl-[acyl-carrier protein] => Myristoyl-ACP (n-C14:0ACP) + NAD+  (cytosol)
   Genes: 879088.6.peg.994

31. 3-oxoacyl-[acyl-carrier-protein] synthase (n-C16:0) (3OAS160), EC 2.3.1.86
   H+ + Malonyl-[acyl-carrier protein] + Myristoyl-ACP (n-C14:0ACP) => 3-Oxohexadecanoyl-[acyl-carrier protein] + acyl carrier protein + CO2  (cytosol)
   Genes: 879088.6.peg.2236 and 879088.6.peg.2235

32. 3-oxoacyl-[acyl-carrier-protein] reductase (n-C16:0) (3OAR160), EC 1.1.1.100, 2.3.1.-, 2.3.1.85
   3-Oxohexadecanoyl-[acyl-carrier protein] + H+ + NADPH <=> R-3-hydroxypalmitoyl-[acyl-carrier protein] + NADP+  (cytosol)
   Genes: 879088.6.peg.1415 or 879088.6.peg.1832 or 879088.6.peg.365

33. 3-hydroxyacyl-[acyl-carrier-protein] dehydratase (n-C16:0) (3HAD160), EC 2.3.1.-, 2.3.1.85, 2.3.1.86
   R-3-hydroxypalmitoyl-[acyl-carrier protein] => H2O + trans-Hexadec-2-enoyl-[acyl-carrier protein]  (cytosol)
   Genes: 879088.6.peg.2532

34. enoyl-[acyl-carrier-protein] reductase (NADH) (n-C16:0) (EAR160x), EC 1.3.1.9
   H+ + NADH + trans-Hexadec-2-enoyl-[acyl-carrier protein] => NAD+ + Palmitoyl-ACP (n-C16:0ACP)  (cytosol)
   Genes: 879088.6.peg.994

35. 3-oxoacyl-[acyl-carrier-protein] synthase (n-C18:0) (3OAS180), EC 2.3.1.41
   H+ + Malonyl-[acyl-carrier protein] + Palmitoyl-ACP (n-C16:0ACP) => 3-Oxooctadecanoyl-[acyl-carrier protein] + acyl carrier protein + CO2  (cytosol)
   Genes: 879088.6.peg.2236 and 879088.6.peg.2235

36. 3-oxoacyl-[acyl-carrier-protein] reductase (n-C18:0) (3OAR180), EC 1.1.1.100
   3-Oxooctadecanoyl-[acyl-carrier protein] + H+ + NADPH <=> (R)-3-Hydroxyoctadecanoyl-[acyl-carrier protein] + NADP+  (cytosol)
   Genes: 879088.6.peg.1415 or 879088.6.peg.1832 or 879088.6.peg.365

37. 3-hydroxyacyl-[acyl-carrier-protein] dehydratase (n-C18:0) (3HAD180), EC 2.3.1.-, 4.2.1.-, 4.2.1.61
   (R)-3-Hydroxyoctadecanoyl-[acyl-carrier protein] => H2O + trans-octadec-2-enoyl-[acyl-carrier protein]  (cytosol)
   Genes: 879088.6.peg.2532

38. enoyl-[acyl-carrier-protein] reductase (NADH) (n-C18:0) (EAR180x), EC 1.3.1.9
   H+ + NADH + trans-octadec-2-enoyl-[acyl-carrier protein] => NAD+ + Octadecanoyl-ACP (n-C18:0ACP)  (cytosol)
   Genes: 879088.6.peg.994

39. enoyl-[acyl-carrier-protein] reductase (NADPH) (n-C18:0) (EAR180y), EC 1.3.1.10
   H+ + NADPH + trans-octadec-2-enoyl-[acyl-carrier protein] => NADP+ + Octadecanoyl-ACP (n-C18:0ACP)  (cytosol)
   Genes: 879088.6.peg.1712

40. enoyl-[acyl-carrier-protein] reductase (NADPH) (n-C16:0) (EAR160y), EC 1.3.1.10
   H+ + NADPH + trans-Hexadec-2-enoyl-[acyl-carrier protein] => NADP+ + Palmitoyl-ACP (n-C16:0ACP)  (cytosol)
   Genes: 879088.6.peg.1712

41. 3-hydroxy-palmetoyl-ACP synthesis (KAS_HP)
   2 H+ + Malonyl-[acyl-carrier protein] + Myristoyl-ACP (n-C14:0ACP) + NADPH => R-3-hydroxypalmitoyl-[acyl-carrier protein] + acyl carrier protein + CO2 + NADP+  (cytosol)

42. enoyl-[acyl-carrier-protein] reductase (NADPH) (n-C14:0) (EAR140y), EC 2.3.1.86
   H+ + NADPH + trans-Tetradec-2-enoyl-[acyl-carrier protein] => Myristoyl-ACP (n-C14:0ACP) + NADP+  (cytosol)
   Genes: 879088.6.peg.1712

43. 12-methyl-trans-tridec-2-enoyl-ACPNAD+ oxidoreductase (A-specific) (EAR12M13x)
   12-methyl-trans-tridec-2-enoyl-ACP + H+ + NADH => 12-methyl-tridecanoyl-ACP + NAD+  (cytosol)
   Genes: 879088.6.peg.994

44. 10-methyl-trans-undec-2-enoyl-ACPNAD+ oxidoreductase (A-specific) (EAR10M11x)
   10-methyl-trans-undec-2-enoyl-ACP + H+ + NADH => 10-methyl-undecanoyl-ACP + NAD+  (cytosol)
   Genes: 879088.6.peg.994

45. 8-methyl-trans-non-2-enoyl-ACPNAD+ oxidoreductase (A-specific) (EAR8M9x)
   8-methyl-trans-non-2-enoyl-ACP + H+ + NADH => 8-methyl-nonanoyl-ACP + NAD+  (cytosol)
   Genes: 879088.6.peg.994

46. 6-methyl-trans-hept-2-enoyl-ACPNAD+ oxidoreductase (A-specific) (EAR6M7x)
   6-methyl-trans-hept-2-enoyl-ACP + H+ + NADH => 6-methyl-heptanoyl-ACP + NAD+  (cytosol)
   Genes: 879088.6.peg.994

47. 4-methyl-trans-pent-2-enoyl-ACPNAD+ oxidoreductase (A-specific) (EAR4M5x)
   4-methyl-trans-pent-2-enoyl-ACP + H+ + NADH => 4-methyl-pentanoyl-ACP + NAD+  (cytosol)
   Genes: 879088.6.peg.994

48. 3-methylbutanoyl-ACPmalonyl-[acyl-carrier-protein] C-acyltransferase (decarboxylating) (3OAS3M4)
   3-methylbutanoyl-ACP,isovaleryl-ACP + H+ + Malonyl-[acyl-carrier protein] => 5-methyl-3-oxo-hexanoyl-ACP + acyl carrier protein + CO2  (cytosol)
   Genes: 879088.6.peg.2236 and 879088.6.peg.2235

49. 5-methyl-3-oxo-hexanoyl-ACPNADP+ oxidoreductase (3OAR5M6)
   5-methyl-3-oxo-hexanoyl-ACP + H+ + NADPH <=> 5-methyl-3-hydroxy-hexanoyl-ACP + NADP+  (cytosol)
   Genes: 879088.6.peg.1415 or 879088.6.peg.1832 or 879088.6.peg.365

50. 5-methyl-3-hydroxy-hexanoyl-ACP hydro-lyase (3HAD5M6)
   5-methyl-3-hydroxy-hexanoyl-ACP => 5-methyl-trans-hex-2-enoyl-ACP + H2O  (cytosol)
   Genes: 879088.6.peg.2532

51. 5mthex2eACP[c][e]:nad[c]P+ oxidoreductase (A-specific) (EAR5M6)
   5-methyl-trans-hex-2-enoyl-ACP + H+ + NADPH => 5-methyl-hexanoyl-ACP + NADP+  (cytosol)
   Genes: 879088.6.peg.1712

52. 5-methyl-hexanoyl-ACPmalonyl-[acyl-carrier-protein] C-acyltransferase (decarboxylating) (3OAS5M6)
   5-methyl-hexanoyl-ACP + H+ + Malonyl-[acyl-carrier protein] => 7-methyl-3-oxo-octanoyl-ACP + acyl carrier protein + CO2  (cytosol)
   Genes: 879088.6.peg.2236 and 879088.6.peg.2235

53. 7-methyl-3-oxo-octanoyl-ACPNADP+ oxidoreductase (3OAR7M8)
   7-methyl-3-oxo-octanoyl-ACP + H+ + NADPH <=> 7-methyl-3-hydroxy-octanoyl-ACP + NADP+  (cytosol)
   Genes: 879088.6.peg.1415 or 879088.6.peg.1832 or 879088.6.peg.365

54. 7-methyl-3-hydroxy-octanoyl-ACP hydro-lyase (3HAD7M8)
   7-methyl-3-hydroxy-octanoyl-ACP => 7-methyl-trans-oct-2-enoyl-ACP + H2O  (cytosol)
   Genes: 879088.6.peg.2532

55. 7mtoct2eACP[c][e]:nad[c]P+ oxidoreductase (A-specific) (EAR7M8)
   7-methyl-trans-oct-2-enoyl-ACP + H+ + NADPH => 7-methyl-octanoyl-ACP + NADP+  (cytosol)
   Genes: 879088.6.peg.1712

56. 7-methyl-octanoyl-ACPmalonyl-[acyl-carrier-protein] C-acyltransferase (decarboxylating) (3OAS7M8)
   7-methyl-octanoyl-ACP + H+ + Malonyl-[acyl-carrier protein] => 9-methyl-3-oxo-decanoyl-ACP + acyl carrier protein + CO2  (cytosol)
   Genes: 879088.6.peg.2236 and 879088.6.peg.2235

57. 9-methyl-3-oxo-decanoyl-ACPNADP+ oxidoreductase (3OAR9M10)
   9-methyl-3-oxo-decanoyl-ACP + H+ + NADPH <=> 9-methyl-3-hydroxy-decanoyl-ACP + NADP+  (cytosol)
   Genes: 879088.6.peg.1415 or 879088.6.peg.1832 or 879088.6.peg.365

58. 9-methyl-3-hydroxy-decanoyl-ACP hydro-lyase (3HAD9M10)
   9-methyl-3-hydroxy-decanoyl-ACP => 9-methyl-trans-dec-2-enoyl-ACP + H2O  (cytosol)
   Genes: 879088.6.peg.2532

59. 9mtdec2eACP[c][e]:nad[c]P+ oxidoreductase (A-specific (EAR9M10)
   9-methyl-trans-dec-2-enoyl-ACP + H+ + NADPH => 9-methyl-decanoyl-ACP + NADP+  (cytosol)
   Genes: 879088.6.peg.1712

60. 9-methyl-decanoyl-ACPmalonyl-[acyl-carrier-protein] C-acyltransferase (decarboxylating) (3OAS9M10)
   9-methyl-decanoyl-ACP + H+ + Malonyl-[acyl-carrier protein] => 11-methyl-3-oxo-dodecanoyl-ACP + acyl carrier protein + CO2  (cytosol)
   Genes: 879088.6.peg.2236 and 879088.6.peg.2235

61. 11-methyl-3-oxo-dodecanoyl-ACPNADP+ oxidoreductase (3OAR11M12)
   11-methyl-3-oxo-dodecanoyl-ACP + H+ + NADPH <=> 11-methyl-3-hydroxy-dodecanoyl-ACP + NADP+  (cytosol)
   Genes: 879088.6.peg.1415 or 879088.6.peg.1832 or 879088.6.peg.365

62. 11-methyl-3-hydroxy-dodecanoyl-ACP hydro-lyase (3HAD11M12)
   11-methyl-3-hydroxy-dodecanoyl-ACP => 11-methyl-trans-dodec-2-enoyl-ACP + H2O  (cytosol)
   Genes: 879088.6.peg.2532

63. 11mtddec2eACP[c][e]:nad[c]P+ oxidoreductase (A-specific) (EAR11M12)
   11-methyl-trans-dodec-2-enoyl-ACP + H+ + NADPH => 11-methyl-dodecanoyl-ACP + NADP+  (cytosol)
   Genes: 879088.6.peg.1712

64. 11-methyl-dodecanoyl-ACPmalonyl-[acyl-carrier-protein] C-acyltransferase (decarboxylating) (3OAS11M12)
   11-methyl-dodecanoyl-ACP + H+ + Malonyl-[acyl-carrier protein] => 13-methyl-3-oxo-tetra-decanoyl-ACP + acyl carrier protein + CO2  (cytosol)
   Genes: 879088.6.peg.2236 and 879088.6.peg.2235

65. 13-methyl-3-oxo-tetra-decanoyl-ACPNADP+ oxidoreductase (3OAR13M14)
   13-methyl-3-oxo-tetra-decanoyl-ACP + H+ + NADPH <=> 13-methyl-3-hydroxy-tetra-decanoyl-ACP + NADP+  (cytosol)
   Genes: 879088.6.peg.1415 or 879088.6.peg.1832 or 879088.6.peg.365

66. 13-methyl-3-hydroxy-tetra-decanoyl-ACP hydro-lyase (3HAD13M14)
   13-methyl-3-hydroxy-tetra-decanoyl-ACP => 13-methyl-trans-tetra-dec-2-enoyl-ACP + H2O  (cytosol)
   Genes: 879088.6.peg.2532

67. 13mtmrs2eACP[c][e]:nad[c]P+ oxidoreductase (A-specific) (EAR13M14)
   13-methyl-trans-tetra-dec-2-enoyl-ACP + H+ + NADPH => 13-methyl-tetra-decanoyl-ACP + NADP+  (cytosol)
   Genes: 879088.6.peg.1712

68. 13-methyl-tetra-decanoyl-ACPmalonyl-[acyl-carrier-protein] C-acyltransferase (decarboxylating) (3OAS13M14)
   13-methyl-tetra-decanoyl-ACP + H+ + Malonyl-[acyl-carrier protein] => 15-methyl-3-oxo-hexa-decanoyl-ACP + acyl carrier protein + CO2  (cytosol)
   Genes: 879088.6.peg.2236 and 879088.6.peg.2235

69. 15-methyl-3-oxo-hexa-decanoyl-ACPNADP+ oxidoreductase (3OAR15M16)
   15-methyl-3-oxo-hexa-decanoyl-ACP + H+ + NADPH <=> 15-methyl-3-hydroxy-hexa-decanoyl-ACP + NADP+  (cytosol)
   Genes: 879088.6.peg.1415 or 879088.6.peg.1832 or 879088.6.peg.365

70. 15-methyl-3-hydroxy-hexa-decanoyl-ACP hydro-lyase (3HAD15M16)
   15-methyl-3-hydroxy-hexa-decanoyl-ACP => 15-methyl-trans-hexa-dec-2-enoyl-ACP + H2O  (cytosol)
   Genes: 879088.6.peg.2532

71. 15mtpalm2eACP[c][e]:nad[c]P+ oxidoreductase (A-specific) (EAR15M16)
   15-methyl-trans-hexa-dec-2-enoyl-ACP + H+ + NADPH => 15-methyl-hexa-decanoyl-ACP + NADP+  (cytosol)
   Genes: 879088.6.peg.1712

72. 15-methyl-trans-hexa-dec-2-enoyl-ACPNAD+ oxidoreductase (A-specific) (EAR15M16x)
   15-methyl-trans-hexa-dec-2-enoyl-ACP + H+ + NADH => 15-methyl-hexa-decanoyl-ACP + NAD+  (cytosol)
   Genes: 879088.6.peg.994

73. 13-methyl-trans-tetra-dec-2-enoyl-ACPNAD+ oxidoreductase (A-specific) (EAR13M14x)
   13-methyl-trans-tetra-dec-2-enoyl-ACP + H+ + NADH => 13-methyl-tetra-decanoyl-ACP + NAD+  (cytosol)
   Genes: 879088.6.peg.994

74. 11-methyl-trans-dodec-2-enoyl-ACPNAD+ oxidoreductase (A-specific) (EAR11M12x)
   11-methyl-trans-dodec-2-enoyl-ACP + H+ + NADH => 11-methyl-dodecanoyl-ACP + NAD+  (cytosol)
   Genes: 879088.6.peg.994

75. 9-methyl-trans-dec-2-enoyl-ACPNAD+ oxidoreductase (A-specific) (EAR9M10x)
   9-methyl-trans-dec-2-enoyl-ACP + H+ + NADH => 9-methyl-decanoyl-ACP + NAD+  (cytosol)
   Genes: 879088.6.peg.994

76. 7-methyl-trans-oct-2-enoyl-ACPNAD+ oxidoreductase (A-specific) (EAR7M8x)
   7-methyl-trans-oct-2-enoyl-ACP + H+ + NADH => 7-methyl-octanoyl-ACP + NAD+  (cytosol)
   Genes: 879088.6.peg.994

77. 5-methyl-trans-hex-2-enoyl-ACPNAD+ oxidoreductase (A-specific) (EAR5M6x)
   5-methyl-trans-hex-2-enoyl-ACP + H+ + NADH => 5-methyl-hexanoyl-ACP + NAD+  (cytosol)
   Genes: 879088.6.peg.994

78. 4-methyl-3-oxo-hexanoyl-ACPmalonyl-[acyl-carrier-protein] C-acyltransferase (decarboxylating) (3OAS4M3O6)
   2-methylbutanoyl-ACP,2-methylbutyryl-ACP + H+ + Malonyl-[acyl-carrier protein] => 4-methyl-3-oxo-hexanoyl-ACP + acyl carrier protein + CO2  (cytosol)
   Genes: 879088.6.peg.2236 and 879088.6.peg.2235

79. 4-methyl-3-oxo-hexanoyl-ACPNADP+ oxidoreductase (3OAR4M6)
   4-methyl-3-oxo-hexanoyl-ACP + H+ + NADPH <=> 4-methyl-3-hydroxy-hexanoyl-ACP + NADP+  (cytosol)
   Genes: 879088.6.peg.1415 or 879088.6.peg.1832 or 879088.6.peg.365

80. 4-methyl-3-hydroxy-hexanoyl-ACP hydro-lyase (3HAD4M6)
   4-methyl-3-hydroxy-hexanoyl-ACP => 4-methyl-trans-hex-2-enoyl-ACP + H2O  (cytosol)
   Genes: 879088.6.peg.2532

81. 4mthex2eACP[c][e]:nad[c]P+ oxidoreductase (A-specific) (EAR4M6)
   4-methyl-trans-hex-2-enoyl-ACP + H+ + NADPH => 4-methyl-hexanoyl-ACP + NADP+  (cytosol)
   Genes: 879088.6.peg.1712

82. 4-methyl-hexanoyl-ACPmalonyl-[acyl-carrier-protein] C-acyltransferase (decarboxylating) (3OAS4M6)
   4-methyl-hexanoyl-ACP + H+ + Malonyl-[acyl-carrier protein] => 6-methyl-3-oxo-octanoyl-ACP + acyl carrier protein + CO2  (cytosol)
   Genes: 879088.6.peg.2236 and 879088.6.peg.2235

83. 6-methyl-3-oxo-octanoyl-ACPNADP+ oxidoreductase (3OAR6M8)
   6-methyl-3-oxo-octanoyl-ACP + H+ + NADPH <=> 6-methyl-3-hydroxy-octanoyl-ACP + NADP+  (cytosol)
   Genes: 879088.6.peg.1415 or 879088.6.peg.1832 or 879088.6.peg.365

84. 6-methyl-3-hydroxy-octanoyl-ACP hydro-lyase (3HAD6M8)
   6-methyl-3-hydroxy-octanoyl-ACP => 6-methyl-trans-oct-2-enoyl-ACP + H2O  (cytosol)
   Genes: 879088.6.peg.2532

85. 6mtoct2eACP[c][e]:nad[c]P+ oxidoreductase (A-specific) (EAR6M8)
   6-methyl-trans-oct-2-enoyl-ACP + H+ + NADPH => 6-methyl-octanoyl-ACP + NADP+  (cytosol)
   Genes: 879088.6.peg.1712

86. 6-methyl-octanoyl-ACPmalonyl-[acyl-carrier-protein] C-acyltransferase (decarboxylating) (3OAS6M8)
   6-methyl-octanoyl-ACP + H+ + Malonyl-[acyl-carrier protein] => 8-methyl-3-oxo-decanoyl-ACP + acyl carrier protein + CO2  (cytosol)
   Genes: 879088.6.peg.2236 and 879088.6.peg.2235

87. 8-methyl-3-oxo-decanoyl-ACPNADP+ oxidoreductase (3OAR8M10)
   8-methyl-3-oxo-decanoyl-ACP + H+ + NADPH <=> 8-methyl-3-hydroxy-decanoyl-ACP + NADP+  (cytosol)
   Genes: 879088.6.peg.1415 or 879088.6.peg.1832 or 879088.6.peg.365

88. 8-methyl-3-hydroxy-decanoyl-ACP hydro-lyase (3HAD8M10)
   8-methyl-3-hydroxy-decanoyl-ACP => 8-methyl-trans-dec-2-enoyl-ACP + H2O  (cytosol)
   Genes: 879088.6.peg.2532

89. 8mtdec2eACP[c][e]:nad[c]P+ oxidoreductase (A-specific) (EAR8M10)
   8-methyl-trans-dec-2-enoyl-ACP + H+ + NADPH => 8-methyl-decanoyl-ACP + NADP+  (cytosol)
   Genes: 879088.6.peg.1712

90. 8-methyl-decanoyl-ACPmalonyl-[acyl-carrier-protein] C-acyltransferase (decarboxylating) (3OAS8M10)
   8-methyl-decanoyl-ACP + H+ + Malonyl-[acyl-carrier protein] => 10-methyl-3-oxo-dodecanoyl-ACP + acyl carrier protein + CO2  (cytosol)
   Genes: 879088.6.peg.2236 and 879088.6.peg.2235

91. 10-methyl-3-oxo-dodecanoyl-ACPNADP+ oxidoreductase (3OAR10M12)
   10-methyl-3-oxo-dodecanoyl-ACP + H+ + NADPH <=> 10-methyl-3-hydroxy-dodecanoyl-ACP + NADP+  (cytosol)
   Genes: 879088.6.peg.1415 or 879088.6.peg.1832 or 879088.6.peg.365

92. 10-methyl-3-hydroxy-dodecanoyl-ACP hydro-lyase (3HAD10M12)
   10-methyl-3-hydroxy-dodecanoyl-ACP => 10-methyl-trans-dodec-2-enoyl-ACP + H2O  (cytosol)
   Genes: 879088.6.peg.2532

93. 10mtddec2eACP[c][e]:nad[c]P+ oxidoreductase (A-specific) (EAR10M12)
   10-methyl-trans-dodec-2-enoyl-ACP + H+ + NADPH => 10-methyl-dodecanoyl-ACP + NADP+  (cytosol)
   Genes: 879088.6.peg.1712

94. 10-methyl-dodecanoyl-ACPmalonyl-[acyl-carrier-protein] C-acyltransferase (decarboxylating) (3OAS10M12)
   10-methyl-dodecanoyl-ACP + H+ + Malonyl-[acyl-carrier protein] => 12-methyl-3-oxo-tetra-decanoyl-ACP + acyl carrier protein + CO2  (cytosol)
   Genes: 879088.6.peg.2236 and 879088.6.peg.2235

95. 12-methyl-3-oxo-tetra-decanoyl-ACPNADP+ oxidoreductase (3OAR12M14)
   12-methyl-3-oxo-tetra-decanoyl-ACP + H+ + NADPH <=> 12-methyl-3-hydroxy-tetra-decanoyl-ACP + NADP+  (cytosol)
   Genes: 879088.6.peg.1415 or 879088.6.peg.1832 or 879088.6.peg.365

96. 12-methyl-3-hydroxy-tetra-decanoyl-ACP hydro-lyase (3HAD12M14)
   12-methyl-3-hydroxy-tetra-decanoyl-ACP => 12-methyl-trans-tetra-dec-2-enoyl-ACP + H2O  (cytosol)
   Genes: 879088.6.peg.2532

97. 12mtmrs2eACP[c][e]:nad[c]P+ oxidoreductase (A-specific) (EAR12M14)
   12-methyl-trans-tetra-dec-2-enoyl-ACP + H+ + NADPH => 12-methyl-tetra-decanoyl-ACP + NADP+  (cytosol)
   Genes: 879088.6.peg.1712

98. 12-methyl-tetra-decanoyl-ACPmalonyl-[acyl-carrier-protein] C-acyltransferase (decarboxylating) (3OAS12M14)
   12-methyl-tetra-decanoyl-ACP + H+ + Malonyl-[acyl-carrier protein] => 14-methyl-3-oxo-hexa-decanoyl-ACP + acyl carrier protein + CO2  (cytosol)
   Genes: 879088.6.peg.2236 and 879088.6.peg.2235

99. 14-methyl-3-oxo-hexa-decanoyl-ACPNADP+ oxidoreductase (3OAR14M16)
   14-methyl-3-oxo-hexa-decanoyl-ACP + H+ + NADPH <=> 14-methyl-3-hydroxy-hexa-decanoyl-ACP + NADP+  (cytosol)
   Genes: 879088.6.peg.1415 or 879088.6.peg.1832 or 879088.6.peg.365

100. 14-methyl-3-hydroxy-hexa-decanoyl-ACP hydro-lyase (3HAD14M16)
   14-methyl-3-hydroxy-hexa-decanoyl-ACP => 14-methyl-trans-hexa-dec-2-enoyl-ACP + H2O  (cytosol)
   Genes: 879088.6.peg.2532

101. 14mtpalm2eACP[c][e]:nad[c]P+ oxidoreductase (A-specific) (EAR14M16)
   14-methyl-trans-hexa-dec-2-enoyl-ACP + H+ + NADPH => 14-methyl-hexa-decanoyl-ACP + NADP+  (cytosol)
   Genes: 879088.6.peg.1712

102. 14-methyl-trans-hexa-dec-2-enoyl-ACPNAD+ oxidoreductase (A-specific) (EAR14M16x)
   14-methyl-trans-hexa-dec-2-enoyl-ACP + H+ + NADH => 14-methyl-hexa-decanoyl-ACP + NAD+  (cytosol)
   Genes: 879088.6.peg.994

103. 12-methyl-trans-tetra-dec-2-enoyl-ACPNAD+ oxidoreductase (A-specific) (EAR12M14x)
   12-methyl-trans-tetra-dec-2-enoyl-ACP + H+ + NADH => 12-methyl-tetra-decanoyl-ACP + NAD+  (cytosol)
   Genes: 879088.6.peg.994

104. 10-methyl-trans-dodec-2-enoyl-ACPNAD+ oxidoreductase (A-specific) (EAR10M12x)
   10-methyl-trans-dodec-2-enoyl-ACP + H+ + NADH => 10-methyl-dodecanoyl-ACP + NAD+  (cytosol)
   Genes: 879088.6.peg.994

105. 8-methyl-trans-dec-2-enoyl-ACPNAD+ oxidoreductase (A-specific) (EAR8M10x)
   8-methyl-trans-dec-2-enoyl-ACP + H+ + NADH => 8-methyl-decanoyl-ACP + NAD+  (cytosol)
   Genes: 879088.6.peg.994

106. 6-methyl-trans-oct-2-enoyl-ACPNAD+ oxidoreductase (A-specific) (EAR6M8x)
   6-methyl-trans-oct-2-enoyl-ACP + H+ + NADH => 6-methyl-octanoyl-ACP + NAD+  (cytosol)
   Genes: 879088.6.peg.994

107. 4-methyl-trans-hex-2-enoyl-ACPNAD+ oxidoreductase (A-specific) (EAR4M6x)
   4-methyl-trans-hex-2-enoyl-ACP + H+ + NADH => 4-methyl-hexanoyl-ACP + NAD+  (cytosol)
   Genes: 879088.6.peg.994

108. fatty-acid--CoA ligase (tetradecanoate) (FACOAL140)
   ATP + CoA + tetradecanoate (n-C14:0) <=> AMP + Diphosphate + Tetradecanoyl-CoA (n-C14:0CoA)  (cytosol)
   Genes: 879088.6.peg.376

109. fatty-acid--CoA ligase (hexadecanoate) (FACOAL160), EC 6.2.1.3
   ATP + CoA + Hexadecanoate (n-C16:0) <=> AMP + Palmitoyl-CoA (n-C16:0CoA) + Diphosphate  (cytosol)
   Genes: 879088.6.peg.376

110. Fatty-Acid- Coenzyme A Ligase (Hexadecenoate) (FACOAL161)
   ATP + CoA + Hexadecenoate (n-C16:1) <=> AMP + Hexadecenoyl-CoA (n-C16:1CoA) + Diphosphate  (cytosol)
   Genes: 879088.6.peg.376

111. fatty-acid--CoA ligase (octadecanoate) (FACOAL180), EC 6.2.1.3
   ATP + CoA + octadecanoate (n-C18:0) <=> AMP + Diphosphate + Stearoyl-CoA (n-C18:0CoA)  (cytosol)
   Genes: 879088.6.peg.376

112. fatty-acid--CoA ligase (octadecenoate) (FACOAL181)
   ATP + CoA + octadecenoate (n-C18:1) <=> AMP + Octadecenoyl-CoA (n-C18:1CoA) + Diphosphate  (cytosol)
   Genes: 879088.6.peg.376

113. fatty-acid--CoA ligase (ANTEISO15) (FACOALAI15)
   ATP + CoA + Fatty acid (Anteiso-C15:0) <=> fa4coa,Anteiso-C15:0 CoA Anteisopentadecanoyl-CoA + AMP + Diphosphate  (cytosol)
   Genes: 879088.6.peg.376

114. fatty-acid--CoA ligase (ANTEISO17) (FACOALAI17)
   ATP + CoA + Fatty acid (Anteiso-C17:0) <=> fa12coa,Anteiso-C17:0 CoA Anteisoheptadecanoyl-CoA + AMP + Diphosphate  (cytosol)
   Genes: 879088.6.peg.376

115. fatty-acid--CoA ligase (ISO14) (FACOALI14)
   ATP + CoA + Fatty acid (Iso-C14:0) <=> AMP + fa1coa,Iso-C14:0 CoA Isotetradecanoyl-CoA + Diphosphate  (cytosol)
   Genes: 879088.6.peg.376

116. fatty-acid--CoA ligase (ISO15) (FACOALI15)
   ATP + CoA + Fatty acid (Iso-C15:0) <=> AMP + fa3coa,Iso-C15:0 CoA Isopentadecanoyl-CoA + Diphosphate  (cytosol)
   Genes: 879088.6.peg.376

117. fatty-acid--CoA ligase (ISO16) (FACOALI16)
   ATP + CoA + Fatty acid (iso-C16:0) <=> AMP + fa6coa,Iso-C16:0 CoA Isohexadecanoyl-CoA + Diphosphate  (cytosol)
   Genes: 879088.6.peg.376

118. fatty-acid--CoA ligase (ISO17) (FACOALI17)
   ATP + CoA + Fatty acid (Iso-C17:0) <=> AMP + fa11coa, Iso-C17:0 CoA Isoheptadecanoyl-CoA + Diphosphate  (cytosol)
   Genes: 879088.6.peg.376

119. beta-ketoacyl-ACP synthase (KAS14), EC 2.3.1.-, 2.3.1.179, 2.3.1.180
   Acetyl-ACP + H+ + Malonyl-[acyl-carrier protein] => acyl carrier protein + Acetoacetyl-ACP + CO2  (cytosol)
   Genes: 879088.6.peg.2236 and 879088.6.peg.2235

120. 3-oxoacyl-[acyl-carrier-protein] reductase (n-C4:0) (3OAR40), EC 1.1.1.100
   Acetoacetyl-ACP + H+ + NADPH <=> (3R)-3-Hydroxyacyl-[acyl-carrier protein] + NADP+  (cytosol)
   Genes: 879088.6.peg.1415 or 879088.6.peg.1832 or 879088.6.peg.365

121. 3-hydroxyacyl-[acyl-carrier-protein] dehydratase (n-C4:0) (3HAD40), EC 4.2.1.58
   (3R)-3-Hydroxyacyl-[acyl-carrier protein] => But-2-enoyl-[acyl-carrier protein] + H2O  (cytosol)
   Genes: 879088.6.peg.2532

122. enoyl-[acyl-carrier-protein] reductase (NADH) (n-C4:0) (EAR40x), EC 2.3.1.-
   But-2-enoyl-[acyl-carrier protein] + H+ + NADH => Butyryl-ACP (n-C4:0ACP) + NAD+  (cytosol)
   Genes: 879088.6.peg.994

123. 3-oxoacyl-[acyl-carrier-protein] synthase (n-C6:0) (3OAS60), EC 2.3.1.86
   Butyryl-ACP (n-C4:0ACP) + H+ + Malonyl-[acyl-carrier protein] => 3-Oxohexanoyl-[acyl-carrier protein] + acyl carrier protein + CO2  (cytosol)
   Genes: 879088.6.peg.2236 and 879088.6.peg.2235

124. 3-oxoacyl-[acyl-carrier-protein] reductase (n-C6:0) (3OAR60), EC 1.1.1.100, 2.3.1.-, 2.3.1.85
   3-Oxohexanoyl-[acyl-carrier protein] + H+ + NADPH <=> (R)-3-Hydroxyhexanoyl-[acyl-carrier protein] + NADP+  (cytosol)
   Genes: 879088.6.peg.1415 or 879088.6.peg.1832 or 879088.6.peg.365

125. 3-hydroxyacyl-[acyl-carrier-protein] dehydratase (n-C6:0) (3HAD60), EC 2.3.1.-, 2.3.1.85, 2.3.1.86
   (R)-3-Hydroxyhexanoyl-[acyl-carrier protein] => H2O + trans-Hex-2-enoyl-[acyl-carrier protein]  (cytosol)
   Genes: 879088.6.peg.2532

126. enoyl-[acyl-carrier-protein] reductase (NADH) (n-C6:0) (EAR60x), EC 2.3.1.-
   H+ + NADH + trans-Hex-2-enoyl-[acyl-carrier protein] => Hexanoyl-ACP (n-C6:0ACP) + NAD+  (cytosol)
   Genes: 879088.6.peg.994

127. 3-oxoacyl-[acyl-carrier-protein] synthase (n-C8:0) (3OAS80), EC 2.3.1.86
   H+ + Hexanoyl-ACP (n-C6:0ACP) + Malonyl-[acyl-carrier protein] => 3-Oxooctanoyl-[acyl-carrier protein] + acyl carrier protein + CO2  (cytosol)
   Genes: 879088.6.peg.2236 and 879088.6.peg.2235

128. 3-oxoacyl-[acyl-carrier-protein] reductase (n-C8:0) (3OAR80), EC 1.1.1.100, 2.3.1.-, 2.3.1.85
   3-Oxooctanoyl-[acyl-carrier protein] + H+ + NADPH <=> (R)-3-Hydroxyoctanoyl-[acyl-carrier protein] + NADP+  (cytosol)
   Genes: 879088.6.peg.1415 or 879088.6.peg.1832 or 879088.6.peg.365

129. 3-hydroxyacyl-[acyl-carrier-protein] dehydratase (n-C8:0) (3HAD80), EC 2.3.1.-, 2.3.1.85, 2.3.1.86
   (R)-3-Hydroxyoctanoyl-[acyl-carrier protein] => H2O + trans-Oct-2-enoyl-[acyl-carrier protein]  (cytosol)
   Genes: 879088.6.peg.2532

130. enoyl-[acyl-carrier-protein] reductase (NADH) (n-C8:0) (EAR80x), EC 2.3.1.-
   H+ + NADH + trans-Oct-2-enoyl-[acyl-carrier protein] => NAD+ + Octanoyl-ACP (n-C8:0ACP)  (cytosol)
   Genes: 879088.6.peg.994

131. 3-oxoacyl-[acyl-carrier-protein] synthase (n-C10:0) (3OAS100), EC 2.3.1.86
   H+ + Malonyl-[acyl-carrier protein] + Octanoyl-ACP (n-C8:0ACP) => 3-Oxodecanoyl-[acyl-carrier protein] + acyl carrier protein + CO2  (cytosol)
   Genes: 879088.6.peg.2236 and 879088.6.peg.2235

132. 3-oxoacyl-[acyl-carrier-protein] reductase (n-C10:0) (3OAR100), EC 1.1.1.100, 2.3.1.-, 2.3.1.85
   3-Oxodecanoyl-[acyl-carrier protein] + H+ + NADPH <=> (R)-3-Hydroxydecanoyl-[acyl-carrier protein] + NADP+  (cytosol)
   Genes: 879088.6.peg.1415 or 879088.6.peg.1832 or 879088.6.peg.365

133. 3-hydroxyacyl-[acyl-carrier-protein] dehydratase (n-C10:0) (3HAD100), EC 2.3.1.-, 2.3.1.85, 2.3.1.86
   (R)-3-Hydroxydecanoyl-[acyl-carrier protein] => H2O + trans-Dec-2-enoyl-[acyl-carrier protein]  (cytosol)
   Genes: 879088.6.peg.2532

134. enoyl-[acyl-carrier-protein] reductase (NADH) (n-C10:0) (EAR100x), EC 2.3.1.-
   H+ + NADH + trans-Dec-2-enoyl-[acyl-carrier protein] => Decanoyl-ACP (n-C10:0ACP) + NAD+  (cytosol)
   Genes: 879088.6.peg.994

135. 3-oxoacyl-[acyl-carrier-protein] synthase (n-C12:0) (3OAS120), EC 2.3.1.86
   Decanoyl-ACP (n-C10:0ACP) + H+ + Malonyl-[acyl-carrier protein] => 3-Oxododecanoyl-[acyl-carrier protein] + acyl carrier protein + CO2  (cytosol)
   Genes: 879088.6.peg.2236 and 879088.6.peg.2235

136. 3-oxoacyl-[acyl-carrier-protein] reductase (n-C12:0) (3OAR120), EC 1.1.1.100, 2.3.1.-, 2.3.1.85
   3-Oxododecanoyl-[acyl-carrier protein] + H+ + NADPH <=> (R)-3-Hydroxydodecanoyl-[acyl-carrier protein] + NADP+  (cytosol)
   Genes: 879088.6.peg.1415 or 879088.6.peg.1832 or 879088.6.peg.365

137. 3-hydroxyacyl-[acyl-carrier-protein] dehydratase (n-C12:0) (3HAD120), EC 2.3.1.-, 2.3.1.85, 2.3.1.86
   (R)-3-Hydroxydodecanoyl-[acyl-carrier protein] => H2O + trans-Dodec-2-enoyl-[acyl-carrier protein]  (cytosol)
   Genes: 879088.6.peg.2532

138. enoyl-[acyl-carrier-protein] reductase (NADH) (n-C12:0) (EAR120x), EC 2.3.1.-
   H+ + NADH + trans-Dodec-2-enoyl-[acyl-carrier protein] => Dodecanoyl-ACP (n-C12:0ACP) + NAD+  (cytosol)
   Genes: 879088.6.peg.994

139. enoyl-[acyl-carrier-protein] reductase (NADPH) (n-C12:0) (EAR120y), EC 2.3.1.86
   H+ + NADPH + trans-Dodec-2-enoyl-[acyl-carrier protein] => Dodecanoyl-ACP (n-C12:0ACP) + NADP+  (cytosol)
   Genes: 879088.6.peg.1712

140. enoyl-[acyl-carrier-protein] reductase (NADPH) (n-C10:0) (EAR100y), EC 2.3.1.86
   H+ + NADPH + trans-Dec-2-enoyl-[acyl-carrier protein] => Decanoyl-ACP (n-C10:0ACP) + NADP+  (cytosol)
   Genes: 879088.6.peg.1712

141. enoyl-[acyl-carrier-protein] reductase (NADPH) (n-C8:0) (EAR80y), EC 2.3.1.86
   H+ + NADPH + trans-Oct-2-enoyl-[acyl-carrier protein] => NADP+ + Octanoyl-ACP (n-C8:0ACP)  (cytosol)
   Genes: 879088.6.peg.1712

142. enoyl-[acyl-carrier-protein] reductase (NADPH) (n-C6:0) (EAR60y), EC 2.3.1.86
   H+ + NADPH + trans-Hex-2-enoyl-[acyl-carrier protein] => Hexanoyl-ACP (n-C6:0ACP) + NADP+  (cytosol)
   Genes: 879088.6.peg.1712

143. enoyl-[acyl-carrier-protein] reductase (NADPH) (n-C4:0) (EAR40y), EC 2.3.1.86
   But-2-enoyl-[acyl-carrier protein] + H+ + NADPH => Butyryl-ACP (n-C4:0ACP) + NADP+  (cytosol)
   Genes: 879088.6.peg.1712